AGORA 1.03 Bacteroides plebeius M12, DSM 17135: Purine catabolism
Organism: Bacteroides plebeius M12, DSM 17135
11 reactions and 8 genes.

- 5-amino-1-(5-phospho-D-ribosyl)imidazole-4-carboxylate + H+ -> 5-amino-1-(5-phospho-D-ribosyl)imidazole + CO2 in the cytosol. 5aizc decarboxylase, encoded by 484018.6.peg.3292.
- 5-Hydroxy-2-oxo-4-ureido-2,5-dihydro-1H-imidazole-5-carboxylate + H+ -> (R)-Allantoin + CO2 in the cytosol. R06605 (unclear reaction, KEGG), no gene assigned.
- 5-Hydroxy-2-oxo-4-ureido-2,5-dihydro-1H-imidazole-5-carboxylate + H+ -> Allantoin + CO2 in the cytosol. 2-oxo-4-hydroxy-4-carboxy-5-ureidoimidazoline decarboxylase, no gene assigned.
- 5-Hydroxyisourate + H2O <-> Allantoin + CO2 in the cytosol. RE3352C, no gene assigned.
- H2O + IMP -> Inosine + phosphate in the cytosol. 5-Nucleotidase (IMP) (EC 3.1.3.5, 3.1.3.99), encoded by 484018.6.peg.2680 or (484018.6.peg.39 and 484018.6.peg.40).
- Inosine + phosphate <-> Hypoxanthine + alpha-D-Ribose 1-phosphate in the cytosol. Purine-Nucleoside Phosphorylase (Inosine) (EC 2.4.2.1, 2.4.2.15), encoded by 484018.6.peg.1515 or 484018.6.peg.423.
- Deoxyinosine + phosphate <-> 2-Deoxy-D-ribose 1-phosphate + Hypoxanthine in the cytosol. Purine-Nucleoside Phosphorylase (Deoxyinosine) (EC 2.4.2.1, 2.4.2.4), encoded by 484018.6.peg.1515 or 484018.6.peg.423.
- 2-deoxyadenosine + phosphate <-> 2-Deoxy-D-ribose 1-phosphate + Adenine in the cytosol. Purine-Nucleoside Phosphorylase (Deoxyadenosine) (EC 2.4.2.1), encoded by 484018.6.peg.1515 or 484018.6.peg.423.
- Deoxyguanosine + phosphate <-> 2-Deoxy-D-ribose 1-phosphate + Guanine in the cytosol. Purine-Nucleoside Phosphorylase (Deoxyguanosine) (EC 2.4.2.1, 2.4.2.4), encoded by 484018.6.peg.1515 or 484018.6.peg.423.
- Guanosine + phosphate <-> Guanine + alpha-D-Ribose 1-phosphate in the cytosol. Purine-Nucleoside Phosphorylase (Guanosine) (EC 2.4.2.1, 2.4.2.15), encoded by 484018.6.peg.1515 or 484018.6.peg.423.
- 5-Phospho-alpha-D-ribose 1-diphosphate + Xanthine -> Diphosphate + Xanthosine 5-phosphate in the cytosol. xanthine phosphoribosyltransferase (EC 2.4.2.22, 2.4.2.8), encoded by 484018.6.peg.1083 or 484018.6.peg.1193.